# Cardiolipin Biosynthesis CL(i-12:0/i-13:0/a-17:0/i-15:0) (SMP0051449, PW052357)

Organism: Homo sapiens
Category: Disease

## Steps
1. NADH + Dihydroxyacetone phosphate + Hydrogen Ion => NAD + Glycerol 3-phosphate; catalysed by Glycerol-3-phosphate dehydrogenase [NAD(+)], cytoplasmic (GPD1)
2. Isododecanoyl-CoA + Glycerol 3-phosphate => Coenzyme A + LPA(i-12:0/0:0); catalysed by Glycerol-3-phosphate acyltransferase 1, mitochondrial (GPAM)
3. LPA(i-12:0/0:0) + Isotridecanoyl-CoA => PA(i-12:0/i-13:0) + Coenzyme A; catalysed by 1-acyl-sn-glycerol-3-phosphate acyltransferase epsilon (AGPAT5)
4. PA(i-12:0/i-13:0) + Cytidine triphosphate => Pyrophosphate + CDP-DG(i-12:0/i-13:0); catalysed by Phosphatidate cytidylyltransferase 2 (CDS2); EC 2.7.7.41
5. CDP-DG(i-12:0/i-13:0) + Glycerol 3-phosphate => Cytidine monophosphate + PGP(i-12:0/i-13:0); catalysed by CDP-diacylglycerol--glycerol-3-phosphate 3-phosphatidyltransferase, mitochondrial (PGS1); EC 2.7.8.5
6. Water + PGP(i-12:0/i-13:0) => PG(i-12:0/i-13:0) + Phosphate; catalysed by Phosphatidylglycerophosphatase and protein-tyrosine phosphatase 1 (PTPMT1)
7. CDP-DG(a-17:0/i-15:0) + PG(i-12:0/i-13:0) => CL(i-12:0/i-13:0/a-17:0/i-15:0) + Cytidine monophosphate; catalysed by Cardiolipin synthase (CRLS1)

## Linked pathways
Glycolysis via Dihydroxyacetone phosphate

## Proteins
Phosphatidate cytidylyltransferase 2 (CDS2, O95674); Cardiolipin synthase (CRLS1, Q9UJA2); CDP-diacylglycerol--glycerol-3-phosphate 3-phosphatidyltransferase, mitochondrial (PGS1, Q32NB8); Glycerol-3-phosphate acyltransferase 1, mitochondrial (GPAM, Q9HCL2); Glycerol-3-phosphate dehydrogenase [NAD(+)], cytoplasmic (GPD1, P21695); Phosphatidylglycerophosphatase and protein-tyrosine phosphatase 1 (PTPMT1, Q8WUK0); 1-acyl-sn-glycerol-3-phosphate acyltransferase epsilon (AGPAT5, Q9NUQ2)

## Metabolites
CDP-DG(a-17:0/i-15:0); CDP-DG(i-12:0/i-13:0); CL(i-12:0/i-13:0/a-17:0/i-15:0); Coenzyme A; Cytidine monophosphate; Cytidine triphosphate; Dihydroxyacetone phosphate; Glycerol 3-phosphate; Hydrogen Ion; Isododecanoyl-CoA; Isotridecanoyl-CoA; LPA(i-12:0/0:0); NAD; NADH; PA(i-12:0/i-13:0); PG(i-12:0/i-13:0); PGP(i-12:0/i-13:0); Phosphate; Pyrophosphate; Water

## Description
Cardiolipin (CL) is an important component of the inner mitochondrial membrane where it constitutes about 20% of the total lipid composition. It is essential for the optimal function of numerous enzymes that are involved in mitochondrial energy metabolism. (Wikipedia) Cardiolipin biosynthesis occurs mainly in the mitochondria, but there also exists an alternative synthesis route for CDP-diacylglycerol that takes place in the endoplasmic reticulum. This second route may supplement this pathway. All membrane-localized enzymes are coloured dark green in the image. First, dihydroxyacetone phosphate (or glycerone phosphate) from glycolysis is used by the cytosolic enzyme glycerol-3-phosphate dehydrogenase [NAD(+)] to synthesize sn-glycerol 3-phosphate. Second, the mitochondrial outer membrane enzyme glycerol-3-phosphate acyltransferase esterifies an acyl-group to the sn-1 position of sn-glycerol 3-phosphate to form 1-acyl-sn-glycerol 3-phosphate (lysophosphatidic acid or LPA). Third, the enzyme 1-acyl-sn-glycerol-3-phosphate acyltransferase converts LPA into phosphatidic acid (PA or 1,2-diacyl-sn-glycerol 3-phosphate) by esterifying an acyl-group to the sn-2 position of the glycerol backbone. PA is then transferred to the inner mitochondrial membrane to continue cardiolipin synthesis. Fourth, magnesium-dependent phosphatidate cytidylyltransferase catalyzes the conversion of PA into CDP-diacylglycerol. Fifth, CDP-diacylglycerol--glycerol-3-phosphate 3-phosphatidyltransferase synthesizes phosphatidylglycerophosphate (PGP). Sixth, phosphatidylglycerophosphatase and protein-tyrosine phosphatase dephosphorylates PGP to form phosphatidylglycerol (PG). Last, cardiolipin synthase catalyzes the synthesis of cardiolipin by transferring a phosphatidyl group from a second CDP-diacylglycerol to PG. It requires a divalent metal cation cofactor. Newly synthesized cardiolipins undergo remodeling, a process carried out by the enzyme tafazzin. A mutated tafazzin gene disrupts this post-synthetic remodeling and causes Barth syndrome (BTHS), an X-linked human disease (PMID: 16973164). BTHS patients seem to lack acyl specificity and consequently, many potential cardiolipin species can exist (PMID: 16226238).

## References
PMID 16678169, PMID 21173190, PMID 22409430, PMID 18238778, PMID 16460752, PMID 24549054, PMID 7772607, PMID 14702039, PMID 17974005